Miscellaneous in Streptococcus salivarius SK126
Subsystem of AGORA2 Streptococcus salivarius SK126, a genome-scale metabolic model of Streptococcus salivarius SK126, version 2.01. It holds 9 reactions and 14 genes.

- L-arginine + Glyceraldehyde 3-phosphate ⇌ H+ + L-N2-(2-Carboxyethyl)arginine + phosphate in the cytosol. D-Glyceraldehyde 3-phosphate phosphatase, encoded by STRSA0001_RS03485 or STRSA0001_RS00045 or WP_002884638.1 or WP_002883499.1.
- CO2 + H2O ⇌ H+ + Bicarbonate in the cytosol. Carboxylic Acid Dissociation (EC 4.2.1.1), encoded by (STRSA0001_RS04015 or STRSA0001_RS08385) or (WP_002884595.1 or WP_002885818.1). MetaNetX MNXR2856.
- tRNA-Containing-N7-Methylguanine + S-Adenosyl-L-homocysteine + H+ ⇌ tRNA-Guanine + S-Adenosyl-L-methionine in the cytosol. S-Adenosyl-L-Methionine:tRNA Guanine N7-Methyltransferase; (EC 2.1.1.33), encoded by WP_002886006.1. Rhea 42711; KEGG R00600.
- 2-Hydroxymethylnaphthalene + NAD+ ⇌ 2-Naphthaldehyde + H+ + NADH in the cytosol. alcohol:NAD+ oxidoreductase, encoded by STRSA0001_RS05395 or STRSA0001_RS06000 or STRSA0001_RS08100.
- 1-Hydroxymethylnaphthalene + NAD+ ⇌ 1-Naphthaldehyde + H+ + NADH in the cytosol. alcohol:NAD+ oxidoreductase, encoded by STRSA0001_RS05395 or STRSA0001_RS06000 or STRSA0001_RS08100.
- Primary alcohol + NAD+ ⇌ Aldehyde + H+ + NADH in the cytosol. primary_alcohol:NAD+ oxidoreductase, encoded by STRSA0001_RS08100 or STRSA0001_RS06000 or STRSA0001_RS05395.
- [Acetyl-CoA carboxylase] phosphate + H2O ⇌ [Acetyl-CoA carboxylase] + H+ + phosphate in the cytosol. [Acetyl-CoA carboxylase] phosphate phosphohydrolase, encoded by WP_002885857.1.
- Hydrogen peroxide + methanol → formaldehyde + 2 H2O in the cytosol. Peroxidase (Multiple Substrates) (EC 1.11.1.21, 1.11.1.6, 1.11.1.7), encoded by WP_002884892.1. Rhea 30694; KEGG R00602; MetaNetX MNXR103159.
- Secondary alcohol + NAD+ ⇌ H+ + Ketone + NADH in the cytosol. Secondary_alcohol:NAD+ oxidoreductase, encoded by STRSA0001_RS06000 or STRSA0001_RS05395 or STRSA0001_RS08100.

Genes: STRSA0001_RS03485, STRSA0001_RS00045, WP_002884638.1, WP_002883499.1, STRSA0001_RS04015, STRSA0001_RS08385, WP_002884595.1, WP_002885818.1, WP_002886006.1, STRSA0001_RS05395, STRSA0001_RS06000, STRSA0001_RS08100, WP_002885857.1, WP_002884892.1